One subsystem of SRR9206120.asm1 (Gibbons-Lab/2021_microbiome_course_data), a genome-scale metabolic model of an organism or community that the file does not name: 9 reactions and 8 genes.
The model file names no subsystems; reactions are grouped by the subsystem or pathway that their identifiers have in BiGG, VMH, KEGG or MetaCyc, so a group may be only a fragment of its pathway.

reaction | equation | compartment | EC | gene rule | PMID
Methylcrotonoyl-CoA carboxylase | 3-Methylbut-2-enoyl-CoA + ATP + Bicarbonate => 3-Methylglutaconyl-CoA + ADP + H+ + Phosphate | cytosol | 6.4.1.4 | k141_78_25 or (k141_78_23 and k141_78_25) | -
Methylglutaconyl-CoA hydratase | 3-Methylglutaconyl-CoA + H2O <=> Hydroxymethylglutaryl CoA | cytosol | 4.2.1.18 | - | -
2-oxoisovalerate dehydrogenase (acylating; 4-methyl-2-oxopentaoate) | 4-Methyl-2-oxopentanoate + Coenzyme A + Nicotinamide adenine dinucleotide <=> CO2 + Isovaleryl-CoA + Nicotinamide adenine dinucleotide - reduced | cytosol | 1.2.1.25 | (k141_108_27 and k141_14_29) or (k141_14_29 and k141_14_30) or (k141_14_29 and k141_88_39) or (k141_108_27 and k141_14_29 and k141_14_30) or (k141_14_29 and k141_14_30 and k141_88_39) | -
2-oxoisovalerate dehydrogenase (acylating; 3-methyl-2-oxobutanoate) | 3-Methyl-2-oxobutanoate + Coenzyme A + Nicotinamide adenine dinucleotide => CO2 + Isobutyryl-CoA + Nicotinamide adenine dinucleotide - reduced | cytosol | 1.2.1.25 | (k141_108_27 and k141_14_29) or (k141_14_29 and k141_14_30) or (k141_14_29 and k141_88_39) or (k141_108_27 and k141_14_29 and k141_14_30) or (k141_14_29 and k141_14_30 and k141_88_39) | -
2-oxoisovalerate dehydrogenase (acylating; 3-methyl-2-oxopentanoate) | (S)-3-Methyl-2-oxopentanoate + Coenzyme A + Nicotinamide adenine dinucleotide => 2-Methylbutanoyl-CoA + CO2 + Nicotinamide adenine dinucleotide - reduced | cytosol | 1.2.1.25 | (k141_108_27 and k141_14_29) or (k141_14_29 and k141_14_30) or (k141_14_29 and k141_88_39) or (k141_108_27 and k141_14_29 and k141_14_30) or (k141_14_29 and k141_14_30 and k141_88_39) | -
2-oxoisovalerate dehydrogenase (acylating; 3-methyl-2-oxopentanoate) | 2-Methylbutanoyl-CoA + Flavin adenine dinucleotide oxidized => Trans-2-Methylbut-2-enoyl-CoA + Flavin adenine dinucleotide reduced | cytosol | 1.3.99.3 | - | -
2 Methylprop 2 enoyl CoA  2 Methylbut 2 enoyl CoA | Trans-2-Methylbut-2-enoyl-CoA + H2O => (S)-3-Hydroxy-2-methylbutyryl-CoA | cytosol | 4.2.1.17 | k141_102_22 | -
3 hydroxyacyl CoA dehydrogenase  2 Methylacetoacetyl CoA | (S)-3-Hydroxy-2-methylbutyryl-CoA + Nicotinamide adenine dinucleotide <=> 2-Methyl-3-acetoacetyl-CoA + H+ + Nicotinamide adenine dinucleotide - reduced | cytosol | 1.1.1.178, 1.1.1.35 | k141_7_24 | -
2-Methylacetyl-CoA thiolase | 2-Methyl-3-acetoacetyl-CoA + Coenzyme A => Acetyl-CoA + Propanoyl-CoA | cytosol | 2.3.1.16, 2.3.1.9 | - | -

Genes: k141_102_22, k141_7_24, k141_78_25, k141_78_23, k141_108_27, k141_14_29, k141_14_30, k141_88_39

Subsystem: Valine, leucine and isoleucine degradation